Cardiolipin Biosynthesis CL(14:0/20:4(5Z,8Z,11Z,14Z)/16:0/22:5(4Z,7Z,10Z,13Z,16Z)) (SMP0202071)

Organism: Homo sapiens
Category: Metabolic

Summary
Cardiolipin (CL) is an important component of the inner mitochondrial membrane where it constitutes about 20% of the total lipid composition. It is essential for the optimal function of numerous enzymes that are involved in mitochondrial energy metabolism (Wikipedia). Cardiolipin biosynthesis occurs mainly in the mitochondria, but there also exists an alternative synthesis route for CDP-diacylglycerol that takes place in the endoplasmic reticulum. This second route may supplement this pathway. All membrane-localized enzymes are coloured dark green in the image. First, dihydroxyacetone phosphate (or glycerone phosphate) from glycolysis is used by the cytosolic enzyme glycerol-3-phosphate dehydrogenase [NAD(+)] to synthesize sn-glycerol 3-phosphate. Second, the mitochondrial outer membrane enzyme glycerol-3-phosphate acyltransferase esterifies an acyl-group to the sn-1 position of sn-glycerol 3-phosphate to form 1-acyl-sn-glycerol 3-phosphate (lysophosphatidic acid or LPA). Third, the enzyme 1-acyl-sn-glycerol-3-phosphate acyltransferase converts LPA into phosphatidic acid (PA or 1,2-diacyl-sn-glycerol 3-phosphate) by esterifying an acyl-group to the sn-2 position of the glycerol backbone. PA is then transferred to the inner mitochondrial membrane to continue cardiolipin synthesis. Fourth, magnesium-dependent phosphatidate cytidylyltransferase catalyzes the conversion of PA into CDP-diacylglycerol. Fifth, CDP-diacylglycerol--glycerol-3-phosphate 3-phosphatidyltransferase synthesizes phosphatidylglycerophosphate (PGP). Sixth, phosphatidylglycerophosphatase and protein-tyrosine phosphatase dephosphorylates PGP to form phosphatidylglycerol (PG). Last, cardiolipin synthase catalyzes the synthesis of cardiolipin by transferring a phosphatidyl group from a second CDP-diacylglycerol to PG. It requires a divalent metal cation cofactor.

Reactions among these elements
1. Dihydroxyacetone phosphate + NADH => Glycerol 3-phosphate + NAD; catalyst: Glycerol-3-phosphate dehydrogenase [NAD(+)], cytoplasmic (GPD1)
2. CDP-DG(14:0/20:4(5Z,8Z,11Z,14Z)) + Glycerol 3-phosphate => PGP(14:0/20:4(5Z,8Z,11Z,14Z)) + Cytidine monophosphate; catalyst: CDP-diacylglycerol--glycerol-3-phosphate 3-phosphatidyltransferase, mitochondrial
3. Tetradecanoyl-CoA  + Glycerol 3-phosphate => Coenzyme A + LysoPA(14:0/0:0); catalyst: Glycerol-3-phosphate acyltransferase (GPAM), glycerol-3-phosphate acyltransferase
4. LysoPA(14:0/0:0) + Arachidonyl-CoA => Coenzyme A + PA(14:0/20:4(5Z,8Z,11Z,14Z)); catalyst: 1-Acyl-sn-glycerol-3-phosphate acyltransferase epsilon

Proteins
Glycerol-3-phosphate dehydrogenase [NAD(+)], cytoplasmic (GPD1, P21695); 1-Acyl-sn-glycerol-3-phosphate acyltransferase epsilon (AGPAT5, Q9NUQ2); Phosphatidate cytidylyltransferase 2 (CDS2, O95674); CDP-diacylglycerol--glycerol-3-phosphate 3-phosphatidyltransferase, mitochondrial (PGS1, Q32NB8); Phosphatidylglycerophosphatase and protein-tyrosine phosphatase 1 (PTPMT1, Q8WUK0); Cardiolipin synthase (CRLS1, Q9UJA2); Glycerol-3-phosphate acyltransferase

Genes in the diagram
GPAM

Metabolites
Arachidonyl-CoA; CDP-DG(14:0/20:4(5Z,8Z,11Z,14Z)); CDP-DG(16:0/22:5(4Z,7Z,10Z,13Z,16Z)); Coenzyme A; Cytidine monophosphate; Cytidine triphosphate; Dihydroxyacetone phosphate; Glycerol 3-phosphate; Hydrogen Ion; LysoPA(14:0/0:0); NAD; NADH; PA(14:0/20:4(5Z,8Z,11Z,14Z)); PG(16:0/16:0); PGP(14:0/20:4(5Z,8Z,11Z,14Z)); Phosphate; Pyrophosphate; Tetradecanoyl-CoA ; Water

References
PMID 16678169, PMID 21173190, PMID 22409430, PMID 18238778, PMID 24549054, PMID 7772607, PMID 14702039, PMID 17974005